Microbial metabolism in diverse environments - Tritonibacter scottomollicae (part 2 of 2)
KEGG pathway tsco01120
Organism: Tritonibacter scottomollicae (Prokaryotes > Bacteria > Alphaproteobacteria > Tritonibacter)
Derived from the reference map by orthology, which does not show that the pathway is active here.

Further reactions
* 2-Oxo-2,3-dihydrofuran-5-acetate <=> 3-Oxoadipate. 2-Oxo-2,3-dihydrofuran-5-acetate + H2O <=> 3-Oxoadipate (R02991, EC 3.1.1.24). Catalysed by 3-oxoadipate enol-lactonase: pcaD (R1T40_09690), pcaD (R1T40_12260).
* (Z)-But-2-ene-1,2,3-tricarboxylate <=> (2S,3R)-3-Hydroxybutane-1,2,3-tricarboxylate. (2S,3R)-3-Hydroxybutane-1,2,3-tricarboxylate <=> (Z)-But-2-ene-1,2,3-tricarboxylate + H2O (R04425, EC 4.2.1.99). Catalysed by aconitate hydratase 2 / 2-methylisocitrate dehydratase: R1T40_06705; aconitate hydratase A / 2-methylisocitrate dehydratase: acnA.
* Acetaldehyde <=> Acetate. Acetaldehyde + NAD+ + H2O <=> Acetate + NADH + H+ (R00710, EC 1.2.1.3). Catalysed by aldehyde dehydrogenase (NAD+): R1T40_01710, R1T40_15150, R1T40_15260, R1T40_17205, R1T40_21625.
* Acetaldehyde <=> Acetate. Acetaldehyde + NADP+ + H2O <=> Acetate + NADPH + H+ (R00711, EC 1.2.1.-). Catalysed by aldehyde dehydrogenase: adh (R1T40_03570).
* Glycolate <=> Glyoxylate. Glycolate + NADP+ <=> Glyoxylate + NADPH + H+ (R00465, EC 1.1.1.79). Catalysed by glyoxylate/hydroxypyruvate reductase: R1T40_11445, R1T40_20425.
* Glycolate <=> Glyoxylate. Glycolate + Oxygen <=> Glyoxylate + Hydrogen peroxide (R00475, EC 1.1.3.15). Catalysed by glycolate dehydrogenase FAD-linked subunit: R1T40_13800; glycolate dehydrogenase FAD-binding subunit: glcE (R1T40_13795); glycolate dehydrogenase iron-sulfur subunit: glcF (R1T40_13790).
* Glycolate <=> Glyoxylate. Glycolate + Acceptor <=> Glyoxylate + Reduced acceptor (R00476, EC 1.1.99.14). Catalysed by glycolate dehydrogenase FAD-linked subunit: R1T40_13800; glycolate dehydrogenase FAD-binding subunit: glcE; glycolate dehydrogenase iron-sulfur subunit: glcF.
* Glycolate <=> Glyoxylate. Glycolate + NAD+ <=> Glyoxylate + NADH + H+ (R00717, EC 1.1.1.26). Catalysed by glyoxylate reductase: R1T40_01440.
* Fumarate + Acetoacetate <=> 4-Fumarylacetoacetate. Acetoacetate + Fumarate <=> 4-Fumarylacetoacetate + H2O (R01364, EC 3.7.1.2). Catalysed by fumarylacetoacetase: fahA (R1T40_18750).
* (S)-Malate <=> Glyoxylate. (S)-Malate + CoA <=> Acetyl-CoA + H2O + Glyoxylate (R00472, EC 2.3.3.9). Catalysed by malate synthase: R1T40_02375.
* Pyruvate <=> Phosphoenolpyruvate. ATP + Pyruvate <=> ADP + Phosphoenolpyruvate (R00200, EC 2.7.1.40). Catalysed by pyruvate kinase: pyk (R1T40_18530).
* Pyruvate <=> Acetyl-CoA. Pyruvate + CoA + NAD+ <=> Acetyl-CoA + CO2 + NADH + H+ (R00209, EC 1.2.1.104). Catalysed by pyruvate dehydrogenase E1 component subunit alpha: pdhA (R1T40_06470); pyruvate dehydrogenase E1 component subunit beta: R1T40_06475; pyruvate dehydrogenase E1 component: R1T40_14635, R1T40_21480; dihydrolipoyl dehydrogenase: lpdA (R1T40_06395), lpdA (R1T40_12790); pyruvate dehydrogenase E2 component (dihydrolipoyllysine-residue acetyltransferase): R1T40_06480.
* Pyruvate + Succinate semialdehyde <=> 2,4-Dihydroxyhept-2-enedioate. Succinate semialdehyde + Pyruvate <=> 2,4-Dihydroxyhept-2-enedioate (R01647, EC 4.1.2.52). Catalysed by 4-hydroxy-2-oxoheptanedioate aldolase: R1T40_17575.
* Succinate semialdehyde <=> Succinate. Succinate semialdehyde + NAD+ + H2O <=> Succinate + NADH + H+ (R00713, EC 1.2.1.16). Catalysed by succinate-semialdehyde dehydrogenase / glutarate-semialdehyde dehydrogenase: R1T40_01625, R1T40_13755, R1T40_19660, R1T40_21715.
* Succinate semialdehyde <=> Succinate. Succinate semialdehyde + NADP+ + H2O <=> Succinate + NADPH + H+ (R00714, EC 1.2.1.16, 1.2.1.79). Catalysed by succinate-semialdehyde dehydrogenase / glutarate-semialdehyde dehydrogenase: R1T40_01625, R1T40_13755, R1T40_19660, R1T40_21715.
* (S)-3-Hydroxybutanoyl-CoA <=> Acetoacetyl-CoA. (S)-3-Hydroxybutanoyl-CoA + NADP+ <=> Acetoacetyl-CoA + NADPH + H+ (R01976, EC 1.1.1.157). Catalysed by 3-hydroxybutyryl-CoA dehydrogenase: R1T40_19160.
* Oxaloacetate + Glycine <=> Glyoxylate + L-Aspartate. Glycine + Oxaloacetate <=> Glyoxylate + L-Aspartate (R00373, EC 2.6.1.35). Catalysed by glycine---oxaloacetate transaminase: R1T40_17885.
* L-Glutamate <=> L-Glutamine. 2 L-Glutamate + NADP+ <=> L-Glutamine + 2-Oxoglutarate + NADPH + H+ (R00114, EC 1.4.1.13). Catalysed by glutamate synthase (NADPH) large chain: gltB; glutamate synthase (NADPH) small chain: R1T40_17085.
* L-Glutamate <=> 2-Oxoglutarate. L-Glutamate + NAD+ + H2O <=> 2-Oxoglutarate + Ammonia + NADH + H+ (R00243, EC 1.4.1.3). Catalysed by glutamate dehydrogenase (NAD(P)+): R1T40_10325.
* 2-Oxoglutarate <=> Succinyl-CoA. 2-Oxoglutarate + CoA + NAD+ <=> Succinyl-CoA + CO2 + NADH + H+ (R08549, EC 1.2.1.105). Catalysed by 2-oxoglutarate dehydrogenase E1 component: R1T40_12770; dihydrolipoyl dehydrogenase: lpdA; 2-oxoglutarate dehydrogenase E2 component (dihydrolipoamide succinyltransferase): odhB (R1T40_12775).
* 4-Aminobutanoate <=> Succinate semialdehyde. 4-Aminobutanoate + Pyruvate <=> Succinate semialdehyde + L-Alanine (R10178, EC 2.6.1.96). Catalysed by 4-aminobutyrate---pyruvate transaminase: R1T40_02095.
* L-Glutamate <=> L-Glutamyl-tRNA(Glu). tRNA(Glu) + L-Glutamate + ATP <=> L-Glutamyl-tRNA(Glu) + Diphosphate + AMP (R05578, EC 6.1.1.17). Catalysed by glutamyl-tRNA synthetase: gltX (R1T40_06205), gltX (R1T40_20510).
* 5-Aminolevulinate <=> Porphobilinogen. 2 5-Aminolevulinate <=> Porphobilinogen + 2 H2O (R00036, EC 4.2.1.24). Catalysed by porphobilinogen synthase: hemB (R1T40_05225).
* Porphobilinogen <=> Hydroxymethylbilane. 4 Porphobilinogen + H2O <=> Hydroxymethylbilane + 4 Ammonia (R00084, EC 2.5.1.61). Catalysed by hydroxymethylbilane synthase: hemC (R1T40_13200).
* Hydroxymethylbilane <=> Uroporphyrinogen III. Hydroxymethylbilane <=> Uroporphyrinogen III + H2O (R03165, EC 4.2.1.75). Catalysed by uroporphyrinogen-III synthase: R1T40_16045.
* Uroporphyrinogen III <=> Precorrin 2. 2 S-Adenosyl-L-methionine + Uroporphyrinogen III <=> 2 S-Adenosyl-L-homocysteine + Precorrin 2 (R03194, EC 2.1.1.107). Catalysed by uroporphyrin-III C-methyltransferase: cobA (R1T40_02925), cobA (R1T40_10675).
* 3-Phospho-D-glycerate <=> 3-Phosphonooxypyruvate. 3-Phospho-D-glycerate + NAD+ <=> 3-Phosphonooxypyruvate + NADH + H+ (R01513, EC 1.1.1.95). Catalysed by D-3-phosphoglycerate dehydrogenase / 2-oxoglutarate reductase: serA (R1T40_16745), R1T40_21925.
* D-Ribose 5-phosphate <=> 5-Phospho-alpha-D-ribose 1-diphosphate. ATP + D-Ribose 5-phosphate <=> AMP + 5-Phospho-alpha-D-ribose 1-diphosphate (R01049, EC 2.7.6.1). Catalysed by ribose-phosphate pyrophosphokinase: R1T40_09515.
* N6-Hydroxy-L-lysine <=> N6-Acetyl-N6-hydroxy-L-lysine. Acetyl-CoA + N6-Hydroxy-L-lysine <=> CoA + N6-Acetyl-N6-hydroxy-L-lysine (R03168, EC 2.3.1.102). Catalysed by acetyl CoA:N6-hydroxylysine acetyl transferase: R1T40_11760.
* D-Lysine <=> 6-Amino-2-oxohexanoate. D-Lysine + 2-Oxo acid <=> 6-Amino-2-oxohexanoate + D-Amino acid (R02851, EC 2.6.1.21). Catalysed by D-alanine transaminase: R1T40_18485.
* L-Serine <=> O-Acetyl-L-serine. L-Serine + Acetyl-CoA <=> O-Acetyl-L-serine + CoA (R00586, EC 2.3.1.30). Catalysed by serine O-acetyltransferase: R1T40_01685, cysE (R1T40_06490).
* Hydrogen sulfide + O-Acetyl-L-serine <=> Acetate + L-Cysteine. O-Acetyl-L-serine + Hydrogen sulfide <=> L-Cysteine + Acetate (R00897, EC 2.5.1.47). Catalysed by cysteine synthase: R1T40_04755.
* L-Serine <=> 5,10-Methylenetetrahydromethanopterin. L-Serine + 5,6,7,8-Tetrahydromethanopterin <=> 5,10-Methylenetetrahydromethanopterin + Glycine + H2O (R09099, EC 2.1.2.1). Catalysed by glycine hydroxymethyltransferase: glyA.
* 2-Phospho-D-glycerate <=> 3-Phospho-D-glycerate (R01518, EC 5.4.2.11, 5.4.2.12). Catalysed by 2,3-bisphosphoglycerate-dependent phosphoglycerate mutase: R1T40_18715; 2,3-bisphosphoglycerate-independent phosphoglycerate mutase: gpmI (R1T40_17410).
* alpha-D-Glucose 6-phosphate <=> beta-D-Fructose 6-phosphate (R02740, EC 5.3.1.9). Catalysed by glucose-6-phosphate isomerase: pgi.
* Homogentisate <=> 4-Maleylacetoacetate. Homogentisate + Oxygen <=> 4-Maleylacetoacetate (R02519, EC 1.13.11.5). Catalysed by homogentisate 1,2-dioxygenase: hmgA (R1T40_18755).
* 4-Maleylacetoacetate <=> 4-Fumarylacetoacetate (R03181, EC 5.2.1.2). Catalysed by maleylacetoacetate isomerase: maiA (R1T40_18730).
* 3-Fumarylpyruvate <=> Fumarate + Pyruvate. 3-Fumarylpyruvate + H2O <=> Fumarate + Pyruvate (R01085, EC 3.7.1.20). Catalysed by fumarylpyruvate hydrolase: R1T40_20210.
* 3,4-Dihydroxybenzoate <=> 3-Carboxy-cis,cis-muconate. 3,4-Dihydroxybenzoate + Oxygen <=> 3-Carboxy-cis,cis-muconate (R01631, EC 1.13.11.3). Catalysed by protocatechuate 3,4-dioxygenase, alpha subunit: pcaG (R1T40_09705); protocatechuate 3,4-dioxygenase, beta subunit: pcaH (R1T40_09700).
* Formate <=> CO2. Formate + NAD+ <=> H+ + CO2 + NADH (R00519, EC 1.17.1.9). Catalysed by formate dehydrogenase major subunit: R1T40_20075, fdhF (R1T40_20840); formate dehydrogenase iron-sulfur subunit: fdh3B (R1T40_20080); formate dehydrogenase subunit gamma: R1T40_20085; formate dehydrogenase beta subunit: R1T40_20835.
* 4-Hydroxybenzoate <=> 3,4-Dihydroxybenzoate. 4-Hydroxybenzoate + Oxygen + NADPH + H+ <=> 3,4-Dihydroxybenzoate + NADP+ + H2O (R01298, EC 1.14.13.2). Catalysed by p-hydroxybenzoate 3-monooxygenase: pobA (R1T40_09685).
* 4-Hydroxybenzoate <=> 4-Hydroxybenzoyl-CoA. 4-Hydroxybenzoyl-CoA + H2O <=> 4-Hydroxybenzoate + CoA (R01301, EC 3.1.2.23). Catalysed by 4-hydroxybenzoyl-CoA thioesterase: R1T40_10775.
* S-(Hydroxymethyl)glutathione <=> S-Formylglutathione. S-(Hydroxymethyl)glutathione + NAD+ <=> S-Formylglutathione + NADH + H+ (R06983, EC 1.1.1.284). Catalysed by S-(hydroxymethyl)glutathione dehydrogenase / alcohol dehydrogenase: R1T40_01795.
* S-Formylglutathione <=> Formate. S-Formylglutathione + H2O <=> Formate + Glutathione (R00527, EC 3.1.2.12). Catalysed by S-formylglutathione hydrolase: fghA (R1T40_17510).
* N-Methyl-L-glutamate <=> Formaldehyde. N-Methyl-L-glutamate + Acceptor + H2O <=> L-Glutamate + Formaldehyde + Reduced acceptor (R00609, EC 1.5.99.5). Catalysed by methylglutamate dehydrogenase subunit A: R1T40_10310, R1T40_20200; methylglutamate dehydrogenase subunit B: R1T40_10305, R1T40_20195; methylglutamate dehydrogenase subunit C: R1T40_10300, R1T40_20190; methylglutamate dehydrogenase subunit D: R1T40_10295, R1T40_20185.
* L-Aspartate 4-semialdehyde <=> (2S,4S)-4-Hydroxy-2,3,4,5-tetrahydrodipicolinate. L-Aspartate 4-semialdehyde + Pyruvate <=> (2S,4S)-4-Hydroxy-2,3,4,5-tetrahydrodipicolinate + H2O (R10147, EC 4.3.3.7). Catalysed by 4-hydroxy-tetrahydrodipicolinate synthase: dapA (R1T40_13480), R1T40_16005, R1T40_19605, R1T40_21770.
* (2S,3S)-2-Acetamido-3-hydroxy-4-aminobutyrate <=> 4-Amino-L-allothreonine. (2S,3S)-2-Acetamido-3-hydroxy-4-aminobutyrate + H2O <=> 4-Amino-L-allothreonine + Acetate (R13639, EC 3.5.1.125). Catalysed by N2-acetyl-L-2,4-diaminobutanoate deacetylase: doeB.
* 2-Oxohept-3-enedioate <=> 2,4-Dihydroxyhept-2-enedioate. 2-Oxohept-3-enedioate + H2O <=> 2,4-Dihydroxyhept-2-enedioate (R04132, EC 4.2.1.-). Catalysed by 2-oxo-hept-3-ene-1,7-dioate hydratase: hpaH (R1T40_17580).
* 3-Hydroxypimeloyl-CoA <=> 3-Oxopimeloyl-CoA. 3-Hydroxypimeloyl-CoA + NAD+ <=> 3-Oxopimeloyl-CoA + NADH + H+ (R05305, EC 1.1.1.35). Catalysed by 3-hydroxyacyl-CoA dehydrogenase / enoyl-CoA hydratase / 3-hydroxybutyryl-CoA epimerase: R1T40_07460; 3-hydroxyacyl-CoA dehydrogenase: R1T40_19795.
* 3-Oxopimeloyl-CoA <=> Glutaryl-CoA. 3-Oxopimeloyl-CoA + CoA <=> Glutaryl-CoA + Acetyl-CoA (R05586, EC 2.3.1.16). Catalysed by acetyl-CoA acyltransferase: R1T40_19800.
* Xanthine <=> Urate. Xanthine + NAD+ + H2O <=> Urate + NADH + H+ (R02103, EC 1.17.1.4). Catalysed by xanthine dehydrogenase small subunit: xdhA (R1T40_01545), xdhA (R1T40_17860); xanthine dehydrogenase large subunit: xdhB (R1T40_01540), xdhB (R1T40_17855).
* 5-Hydroxyisourate <=> 5-Hydroxy-2-oxo-4-ureido-2,5-dihydro-1H-imidazole-5-carboxylate. 5-Hydroxyisourate + H2O <=> 5-Hydroxy-2-oxo-4-ureido-2,5-dihydro-1H-imidazole-5-carboxylate (R06601, EC 3.5.2.17). Catalysed by 5-hydroxyisourate hydrolase: uraH (R1T40_17640).
* (S)-Allantoin <=> Allantoate. (S)-Allantoin + H2O <=> Allantoate (R02425, EC 3.5.2.5). Catalysed by allantoinase: puuE (R1T40_17635).
* Urea <=> HCO3- + Ammonia. Urea + 2 H2O <=> HCO3- + 2 Ammonia (R13420, EC 3.5.1.5). Catalysed by urease subunit alpha: ureC (R1T40_19985); urease subunit beta: R1T40_19990; urease subunit gamma: R1T40_20000.
* Ammonia <=> L-Glutamine. ATP + L-Glutamate + Ammonia <=> ADP + Orthophosphate + L-Glutamine (R00253, EC 6.3.1.2). Catalysed by glutamine synthetase: glnA (R1T40_06770), R1T40_07715, R1T40_07725, R1T40_12515, R1T40_17160.
* Allantoate <=> (S)-Ureidoglycine. Allantoate + H2O <=> (S)-Ureidoglycine + Ammonia + CO2 (R02423, EC 3.5.3.9). Catalysed by allantoate deiminase: R1T40_11880.
* (S)-Ureidoglycine <=> (S)-Ureidoglycolate. (S)-Ureidoglycine + H2O <=> (S)-Ureidoglycolate + Ammonia (R05554, EC 3.5.3.26). Catalysed by (S)-ureidoglycine aminohydrolase: R1T40_17620.
* (S)-Allantoin <=> (R)(-)-Allantoin (R03925, EC 5.1.99.3). Catalysed by allantoin racemase: R1T40_03110.
* Acrylic acid <=> Acrylamide. Acrylic acid + Ammonia <=> Acrylamide + H2O (R05551, EC 3.5.1.4). Catalysed by amidase: R1T40_03870, R1T40_07535.
* Acrylamide <=> Acrylonitrile. Acrylamide <=> Acrylonitrile + H2O (R05379, EC 4.2.1.84). Catalysed by nitrile hydratase subunit alpha: nthA (R1T40_08930); nitrile hydratase subunit beta: nthB (R1T40_08925).
* 3'-Phosphoadenylyl sulfate <=> Adenylyl sulfate. 3'-Phosphoadenylyl sulfate + H2O <=> Adenylyl sulfate + Orthophosphate (R00508, EC 3.1.3.7). Catalysed by 3'(2'), 5'-bisphosphate nucleotidase: cysQ (R1T40_15735).
* Sulfite <=> Sulfate. Sulfite + Quinone + H2O <=> Sulfate + Hydroquinone (R11487, EC 1.8.5.6). Catalysed by sulfite dehydrogenase (quinone) subunit SoeA: R1T40_13455; sulfite dehydrogenase (quinone) subunit SoeB: R1T40_13460; sulfite dehydrogenase (quinone) subunit SoeC: R1T40_13465.
* O-Succinyl-L-homoserine + Hydrogen sulfide <=> L-Homocysteine + Succinate (R01288, EC 2.5.1.48, 2.5.1.-). Catalysed by cystathionine gamma-synthase: R1T40_05735; O-succinylhomoserine sulfhydrylase: metZ (R1T40_08770).
* Anthranilate <=> Anthraniloyl-CoA. ATP + Anthranilate + CoA <=> AMP + Diphosphate + Anthraniloyl-CoA (R00982, EC 6.2.1.32). Catalysed by 2-aminobenzoate-CoA ligase: R1T40_10805.
* Anthraniloyl-CoA <=> 2-Amino-5-oxocyclohex-1-enecarbonyl-CoA. Anthraniloyl-CoA + Oxygen + 2 NADH + 2 H+ <=> 2-Amino-5-oxocyclohex-1-enecarbonyl-CoA + H2O + 2 NAD+ (R03998, EC 1.14.13.40). Catalysed by anthraniloyl-CoA monooxygenase: R1T40_10830.
* Anthraniloyl-CoA <=> 2-Amino-5-oxocyclohex-1-enecarbonyl-CoA. Anthraniloyl-CoA + Oxygen + 2 NADPH + 2 H+ <=> 2-Amino-5-oxocyclohex-1-enecarbonyl-CoA + H2O + 2 NADP+ (R03999, EC 1.14.13.40). Catalysed by anthraniloyl-CoA monooxygenase: R1T40_10830.
* Thiosulfate <=> Sulfite. Thiosulfate + Cyanide ion <=> Sulfite + Thiocyanate (R01931, EC 2.8.1.1). Catalysed by thiosulfate/3-mercaptopyruvate sulfurtransferase: sseA (R1T40_18660).
* D-Glucose 1-phosphate <=> UDP-glucose. UTP + D-Glucose 1-phosphate <=> Diphosphate + UDP-glucose (R00289, EC 2.7.7.9). Catalysed by UTP--glucose-1-phosphate uridylyltransferase: galU (R1T40_15725).
* UDP-glucose <=> UDP-glucuronate. UDP-glucose + H2O + 2 NAD+ <=> UDP-glucuronate + 2 NADH + 2 H+ (R00286, EC 1.1.1.22). Catalysed by UDPglucose 6-dehydrogenase: R1T40_20855.
* O-Phospho-L-serine <=> L-Serine. O-Phospho-L-serine + H2O <=> L-Serine + Orthophosphate (R00582, EC 3.1.3.3). Catalysed by phosphoserine phosphatase: serB (R1T40_16735).
* Ethanol <=> Acetaldehyde. Ethanol + NAD+ <=> Acetaldehyde + NADH + H+ (R00754, EC 1.1.1.1). Catalysed by S-(hydroxymethyl)glutathione dehydrogenase / alcohol dehydrogenase: R1T40_01795; alcohol dehydrogenase, propanol-preferring: R1T40_01890.
* D-Fructose 1-phosphate <=> Glycerone phosphate. D-Fructose 1-phosphate <=> Glycerone phosphate + D-Glyceraldehyde (R02568, EC 4.1.2.13). Catalysed by fructose-bisphosphate aldolase, class I: R1T40_08955.
* alpha-D-Glucose <=> beta-D-Glucose (R01602, EC 5.1.3.3). Catalysed by aldose 1-epimerase: R1T40_15640.
* beta-D-Glucose <=> beta-D-Glucose 6-phosphate. ATP + beta-D-Glucose <=> ADP + beta-D-Glucose 6-phosphate (R01600, EC 2.7.1.2). Catalysed by glucokinase: R1T40_19815.
* alpha-D-Glucose <=> alpha-D-Glucose 6-phosphate. ATP + alpha-D-Glucose <=> ADP + alpha-D-Glucose 6-phosphate (R01786, EC 2.7.1.2). Catalysed by glucokinase: R1T40_19815.
* D-Glucose 1-phosphate <=> alpha-D-Glucose 6-phosphate (R00959, EC 5.4.2.2). Catalysed by phosphomannomutase / phosphoglucomutase: R1T40_09190.
* myo-Inositol <=> 2,4,6/3,5-Pentahydroxycyclohexanone. myo-Inositol + NAD+ <=> 2,4,6/3,5-Pentahydroxycyclohexanone + NADH + H+ (R01183, EC 1.1.1.18). Catalysed by myo-inositol 2-dehydrogenase / D-chiro-inositol 1-dehydrogenase: iolG (R1T40_11960).
* 2,4,6/3,5-Pentahydroxycyclohexanone <=> 3D-3,5/4-Trihydroxycyclohexane-1,2-dione. 2,4,6/3,5-Pentahydroxycyclohexanone <=> 3D-3,5/4-Trihydroxycyclohexane-1,2-dione + H2O (R02782, EC 4.2.1.44). Catalysed by inosose dehydratase: iolE (R1T40_11920).
* 3D-3,5/4-Trihydroxycyclohexane-1,2-dione <=> 5-Deoxy-D-glucuronate. 3D-3,5/4-Trihydroxycyclohexane-1,2-dione + H2O <=> 5-Deoxy-D-glucuronate (R08603, EC 3.7.1.22). Catalysed by 3D-(3,5/4)-trihydroxycyclohexane-1,2-dione acylhydrolase (decyclizing): iolD (R1T40_11925).
* 5-Deoxy-D-glucuronate <=> 2-Deoxy-5-keto-D-gluconic acid (R08503, EC 5.3.1.30). Catalysed by 5-deoxy-glucuronate isomerase: iolB (R1T40_11915).
* 2-Deoxy-5-keto-D-gluconic acid <=> 2-Deoxy-5-keto-D-gluconic acid 6-phosphate. 2-Deoxy-5-keto-D-gluconic acid + ATP <=> 2-Deoxy-5-keto-D-gluconic acid 6-phosphate + ADP (R05661, EC 2.7.1.92). Catalysed by 5-dehydro-2-deoxygluconokinase: iolC (R1T40_11930).
* D-Glucuronate <=> D-Fructuronate (R01482, EC 5.3.1.12). Catalysed by glucuronate isomerase: uxaC.
* O-Phospho-L-homoserine <=> L-Threonine. O-Phospho-L-homoserine + H2O <=> L-Threonine + Orthophosphate (R01466, EC 4.2.3.1). Catalysed by threonine synthase: thrC (R1T40_11110).
* L-Threonine <=> Glycine. L-Threonine <=> Glycine + Acetaldehyde (R00751, EC 4.1.2.48). Catalysed by threonine aldolase: ltaE (R1T40_13395).
* L-Homoserine <=> L-Aspartate 4-semialdehyde. L-Homoserine + NAD+ <=> L-Aspartate 4-semialdehyde + NADH + H+ (R01773, EC 1.1.1.3). Catalysed by homoserine dehydrogenase: R1T40_10400.
* L-Homoserine <=> L-Aspartate 4-semialdehyde. L-Homoserine + NADP+ <=> L-Aspartate 4-semialdehyde + NADPH + H+ (R01775, EC 1.1.1.3). Catalysed by homoserine dehydrogenase: R1T40_10400.
* L-Homoserine <=> O-Succinyl-L-homoserine. Succinyl-CoA + L-Homoserine <=> CoA + O-Succinyl-L-homoserine (R01777, EC 2.3.1.46). Catalysed by homoserine O-succinyltransferase/O-acetyltransferase: metA (R1T40_05080).
* 2,4-Diketo-3-deoxy-L-fuconate <=> (S)-Lactate. 2,4-Diketo-3-deoxy-L-fuconate + H2O <=> (S)-Lactate + Pyruvate (R10691, EC 3.7.1.26). Catalysed by 2,4-didehydro-3-deoxy-L-rhamnonate hydrolase: R1T40_01205.
* D-Mannonate <=> D-Fructuronate. D-Mannonate + NAD+ <=> D-Fructuronate + NADH + H+ (R02454, EC 1.1.1.57). Catalysed by fructuronate reductase: R1T40_01055.
* N-Succinyl-LL-2,6-diaminoheptanedioate <=> LL-2,6-Diaminoheptanedioate. N-Succinyl-LL-2,6-diaminoheptanedioate + H2O <=> Succinate + LL-2,6-Diaminoheptanedioate (R02734, EC 3.5.1.18). Catalysed by succinyl-diaminopimelate desuccinylase: dapE (R1T40_16625).
* LL-2,6-Diaminoheptanedioate <=> meso-2,6-Diaminoheptanedioate (R02735, EC 5.1.1.7). Catalysed by diaminopimelate epimerase: dapF (R1T40_16860).
* meso-2,6-Diaminoheptanedioate <=> L-Lysine. meso-2,6-Diaminoheptanedioate <=> L-Lysine + CO2 (R00451, EC 4.1.1.20). Catalysed by diaminopimelate decarboxylase: lysA (R1T40_12835).
* 2-Carboxy-2,5-dihydro-5-oxofuran-2-acetate <=> 3-Carboxy-cis,cis-muconate (R03307, EC 5.5.1.2). Catalysed by 3-carboxy-cis,cis-muconate cycloisomerase: R1T40_09715.
* 2-Carboxy-2,5-dihydro-5-oxofuran-2-acetate <=> 2-Oxo-2,3-dihydrofuran-5-acetate. 2-Carboxy-2,5-dihydro-5-oxofuran-2-acetate <=> 2-Oxo-2,3-dihydrofuran-5-acetate + CO2 (R03470, EC 4.1.1.44). Catalysed by 4-carboxymuconolactone decarboxylase: R1T40_02600, pcaC (R1T40_09695).
* D-Allose 6-phosphate <=> D-Allulose 6-phosphate (R09030, EC 5.3.1.6). Catalysed by ribose 5-phosphate isomerase B: rpiB.
* 3-Hydroxy-3-(4-methylpent-3-en-1-yl)glutaryl-CoA <=> 7-Methyl-3-oxo-6-octenoyl-CoA. 3-Hydroxy-3-(4-methylpent-3-en-1-yl)glutaryl-CoA <=> 7-Methyl-3-oxo-6-octenoyl-CoA + Acetate (R08090, EC 4.1.3.4). Catalysed by hydroxymethylglutaryl-CoA lyase: R1T40_01610, R1T40_02530.
* 7-Methyl-3-oxo-6-octenoyl-CoA <=> 5-Methylhex-4-enoyl-CoA + Acetyl-CoA. 7-Methyl-3-oxo-6-octenoyl-CoA + CoA <=> 5-Methylhex-4-enoyl-CoA + Acetyl-CoA (R08091, EC 2.3.1.16). Catalysed by acetyl-CoA acyltransferase: R1T40_19800.
* (2E)-5-Methylhexa-2,4-dienoyl-CoA <=> 3-Hydroxy-5-methylhex-4-enoyl-CoA. (2E)-5-Methylhexa-2,4-dienoyl-CoA + H2O <=> 3-Hydroxy-5-methylhex-4-enoyl-CoA (R08093, EC 4.2.1.17). Catalysed by 3-hydroxyacyl-CoA dehydrogenase / enoyl-CoA hydratase / 3-hydroxybutyryl-CoA epimerase: R1T40_07460.
* 3-Hydroxy-5-methylhex-4-enoyl-CoA <=> 5-Methyl-3-oxo-4-hexenoyl-CoA. 3-Hydroxy-5-methylhex-4-enoyl-CoA + NAD+ <=> 5-Methyl-3-oxo-4-hexenoyl-CoA + NADH + H+ (R08094, EC 1.1.1.35). Catalysed by 3-hydroxyacyl-CoA dehydrogenase / enoyl-CoA hydratase / 3-hydroxybutyryl-CoA epimerase: R1T40_07460.
* 5-Methyl-3-oxo-4-hexenoyl-CoA <=> 3-Methylcrotonyl-CoA. 5-Methyl-3-oxo-4-hexenoyl-CoA + CoA <=> 3-Methylcrotonyl-CoA + Acetyl-CoA (R08095, EC 2.3.1.16). Catalysed by acetyl-CoA acyltransferase: R1T40_19800.
* (S)-4-Hydroxymandelate <=> 4-Hydroxyphenylglyoxylate. (S)-4-Hydroxymandelate + Acceptor <=> 4-Hydroxyphenylglyoxylate + Reduced acceptor (R04160, EC 1.1.99.31). Catalysed by (S)-mandelate dehydrogenase: R1T40_02130.
* O-Phospho-L-serine <=> 3-Phosphonooxypyruvate. O-Phospho-L-serine + 2-Oxoglutarate <=> 3-Phosphonooxypyruvate + L-Glutamate (R04173, EC 2.6.1.52). Catalysed by phosphoserine aminotransferase: R1T40_16740.
* 2,3,4,5-Tetrahydrodipicolinate <=> (2S,4S)-4-Hydroxy-2,3,4,5-tetrahydrodipicolinate. 2,3,4,5-Tetrahydrodipicolinate + NAD+ + H2O <=> (2S,4S)-4-Hydroxy-2,3,4,5-tetrahydrodipicolinate + NADH + H+ (R04198, EC 1.17.1.8). Catalysed by 4-hydroxy-tetrahydrodipicolinate reductase: dapB (R1T40_15195).
* 2,3,4,5-Tetrahydrodipicolinate <=> (2S,4S)-4-Hydroxy-2,3,4,5-tetrahydrodipicolinate. 2,3,4,5-Tetrahydrodipicolinate + NADP+ + H2O <=> (2S,4S)-4-Hydroxy-2,3,4,5-tetrahydrodipicolinate + NADPH + H+ (R04199, EC 1.17.1.8). Catalysed by 4-hydroxy-tetrahydrodipicolinate reductase: dapB.
* 2,3,4,5-Tetrahydrodipicolinate <=> N-Succinyl-2-L-amino-6-oxoheptanedioate. Succinyl-CoA + 2,3,4,5-Tetrahydrodipicolinate + H2O <=> CoA + N-Succinyl-2-L-amino-6-oxoheptanedioate (R04365, EC 2.3.1.117). Catalysed by 2,3,4,5-tetrahydropyridine-2,6-dicarboxylate N-succinyltransferase: dapD (R1T40_16690).
* N-Succinyl-LL-2,6-diaminoheptanedioate <=> N-Succinyl-2-L-amino-6-oxoheptanedioate. N-Succinyl-LL-2,6-diaminoheptanedioate + 2-Oxoglutarate <=> N-Succinyl-2-L-amino-6-oxoheptanedioate + L-Glutamate (R04475, EC 2.6.1.17). Catalysed by acetylornithine/N-succinyldiaminopimelate aminotransferase: R1T40_09110.
* Chloroacetaldehyde <=> Chloroacetic acid. Chloroacetaldehyde + NAD+ + H2O <=> Chloroacetic acid + NADH + H+ (R05286, EC 1.2.1.3). Catalysed by aldehyde dehydrogenase (NAD+): R1T40_01710, R1T40_15150, R1T40_15260, R1T40_17205, R1T40_21625.
* Chloroacetic acid <=> Glycolate. Chloroacetic acid + H2O <=> Glycolate + Hydrochloric acid (R05287, EC 3.8.1.2). Catalysed by 2-haloacid dehalogenase: R1T40_12245.
* trans-3-Chloro-2-propene-1-ol <=> trans-3-Chloroallyl aldehyde. trans-3-Chloro-2-propene-1-ol + NAD+ <=> trans-3-Chloroallyl aldehyde + NADH + H+ (R05233, EC 1.1.1.1). Catalysed by S-(hydroxymethyl)glutathione dehydrogenase / alcohol dehydrogenase: R1T40_01795; alcohol dehydrogenase, propanol-preferring: R1T40_01890.
* trans-3-Chloroallyl aldehyde <=> trans-3-Chloroacrylic acid. trans-3-Chloroallyl aldehyde + H2O <=> trans-3-Chloroacrylic acid + 2 H+ (R05237, EC 1.2.1.3). Catalysed by aldehyde dehydrogenase (NAD+): R1T40_01710, R1T40_15150, R1T40_15260, R1T40_17205, R1T40_21625.
* cis-3-Chloro-2-propene-1-ol <=> cis-3-Chloroallyl aldehyde. cis-3-Chloro-2-propene-1-ol + NAD+ <=> cis-3-Chloroallyl aldehyde + NADH + H+ (R05234, EC 1.1.1.1). Catalysed by S-(hydroxymethyl)glutathione dehydrogenase / alcohol dehydrogenase: R1T40_01795; alcohol dehydrogenase, propanol-preferring: R1T40_01890.
* cis-3-Chloroallyl aldehyde <=> cis-3-Chloroacrylic acid. cis-3-Chloroallyl aldehyde + H2O <=> cis-3-Chloroacrylic acid + 2 H+ (R05238, EC 1.2.1.3). Catalysed by aldehyde dehydrogenase (NAD+): R1T40_01710, R1T40_15150, R1T40_15260, R1T40_17205, R1T40_21625.
* Benzoylacetyl-CoA <=> Benzoyl-CoA. Benzoylacetyl-CoA + CoA <=> Benzoyl-CoA + Acetyl-CoA (R05506, EC 2.3.1.16). Catalysed by acetyl-CoA acyltransferase: R1T40_19800.
* 3-(3-Hydroxyphenyl)propanoic acid <=> 3-(2,3-Dihydroxyphenyl)propanoate. 3-(3-Hydroxyphenyl)propanoic acid + Oxygen + NADH + H+ <=> 3-(2,3-Dihydroxyphenyl)propanoate + H2O + NAD+ (R06786, EC 1.14.13.127). Catalysed by 3-(3-hydroxy-phenyl)propionate hydroxylase: R1T40_18740.
* Phenylpropanoate <=> cis-3-(Carboxy-ethyl)-3,5-cyclo-hexadiene-1,2-diol. Phenylpropanoate + Oxygen + NADH + H+ <=> cis-3-(Carboxy-ethyl)-3,5-cyclo-hexadiene-1,2-diol + NAD+ (R06782, EC 1.14.12.19). Catalysed by 3-phenylpropionate/trans-cinnamate dioxygenase ferredoxin reductase component: R1T40_13645.
* Urea-1-carboxylate <=> CO2. Urea-1-carboxylate + H2O <=> 2 CO2 + 2 Ammonia (R00005, EC 3.5.1.54). Catalysed by allophanate hydrolase: R1T40_01965.
* D-Mannonate <=> 2-Dehydro-3-deoxy-D-gluconate. D-Mannonate <=> 2-Dehydro-3-deoxy-D-gluconate + H2O (R05606, EC 4.2.1.8). Catalysed by mannonate dehydratase: uxuA (R1T40_01020).
* 1-Hydroxymethylnaphthalene <=> 1-Naphthaldehyde. 1-Hydroxymethylnaphthalene + NAD+ <=> 1-Naphthaldehyde + NADH + H+ (R06917, EC 1.1.1.1). Catalysed by S-(hydroxymethyl)glutathione dehydrogenase / alcohol dehydrogenase: R1T40_01795; alcohol dehydrogenase, propanol-preferring: R1T40_01890.
* (2-Naphthyl)methanol <=> 2-Naphthaldehyde. (2-Naphthyl)methanol + NAD+ <=> 2-Naphthaldehyde + NADH + H+ (R06927, EC 1.1.1.1). Catalysed by S-(hydroxymethyl)glutathione dehydrogenase / alcohol dehydrogenase: R1T40_01795; alcohol dehydrogenase, propanol-preferring: R1T40_01890.
* Phenylacetonitrile <=> 2-Phenylacetamide. Phenylacetonitrile + H2O <=> 2-Phenylacetamide (R07854, EC 4.2.1.84). Catalysed by nitrile hydratase subunit alpha: nthA; nitrile hydratase subunit beta: nthB.
* 2-Phenylacetamide <=> Phenylacetic acid. 2-Phenylacetamide + H2O <=> Phenylacetic acid + Ammonia (R02540, EC 3.5.1.4). Catalysed by amidase: R1T40_03870, R1T40_07535.
* (S)-Mandelate <=> alpha-Oxo-benzeneacetic acid. (S)-Mandelate + FMN <=> alpha-Oxo-benzeneacetic acid + Reduced FMN (R07664, EC 1.1.99.31). Catalysed by (S)-mandelate dehydrogenase: R1T40_02130.
* Bromoxynil <=> 3,5-Dibromo-4-hydroxybenzamide. Bromoxynil + H2O <=> 3,5-Dibromo-4-hydroxybenzamide (R07780, EC 4.2.1.84). Catalysed by nitrile hydratase subunit alpha: nthA; nitrile hydratase subunit beta: nthB.
* Benzonitrile <=> Benzamide. Benzonitrile + H2O <=> Benzamide (R05596, EC 4.2.1.84). Catalysed by nitrile hydratase subunit alpha: nthA; nitrile hydratase subunit beta: nthB.
* Benzamide <=> Benzoate. Benzamide + H2O <=> Benzoate + Ammonia (R05590, EC 3.5.1.4). Catalysed by amidase: R1T40_03870, R1T40_07535.
* Trinitrotoluene <=> 4-Hydroxylamino-2,6-dinitrotoluene. Trinitrotoluene + 2 NADPH + 2 H+ <=> 4-Hydroxylamino-2,6-dinitrotoluene + 2 NADP+ + H2O (R08014, EC 1.-.-.-). Catalysed by N-ethylmaleimide reductase: R1T40_03010.
* Trinitrotoluene <=> 4-Hydroxylamino-2,6-dinitrotoluene. Trinitrotoluene + 2 NADH + 2 H+ <=> 4-Hydroxylamino-2,6-dinitrotoluene + 2 NAD+ + H2O (R08017, EC 1.-.-.-). Catalysed by N-ethylmaleimide reductase: R1T40_03010.
* Trinitrotoluene <=> 2-Hydroxylamino-4,6-dinitrotoluene. Trinitrotoluene + 2 NADH + 2 H+ <=> 2-Hydroxylamino-4,6-dinitrotoluene + 2 NAD+ + H2O (R08042, EC 1.-.-.-). Catalysed by N-ethylmaleimide reductase: R1T40_03010.
* L-Fucose <=> L-Fucono-1,5-lactone. L-Fucose + NAD+ <=> L-Fucono-1,5-lactone + NADH + H+ (R08926, EC 1.1.1.122). Catalysed by D-threo-aldose 1-dehydrogenase: R1T40_01165.
* L-Fucono-1,5-lactone <=> L-Fuconate. L-Fucono-1,5-lactone + H2O <=> L-Fuconate (R10689, EC 3.1.1.120). Catalysed by L-fucono-1,5-lactonase: R1T40_01155.
* 2-Dehydro-3-deoxy-L-fuconate <=> 2,4-Diketo-3-deoxy-L-fuconate. 2-Dehydro-3-deoxy-L-fuconate + NAD+ <=> 2,4-Diketo-3-deoxy-L-fuconate + NADH + H+ (R10690, EC 1.1.1.434). Catalysed by 2-dehydro-3-deoxy-L-fuconate 4-dehydrogenase: R1T40_01200.
* D-erythro-3-Hydroxyaspartate <=> Glyoxylate + Glycine. D-erythro-3-Hydroxyaspartate <=> Glycine + Glyoxylate (R09718, EC 4.1.3.41). Catalysed by 3-hydroxy-D-aspartate aldolase: R1T40_17875.
* 1D-chiro-Inositol <=> 1-Keto-D-chiro-inositol. 1D-chiro-Inositol + NAD+ <=> 1-Keto-D-chiro-inositol + NADH + H+ (R09951, EC 1.1.1.369). Catalysed by myo-inositol 2-dehydrogenase / D-chiro-inositol 1-dehydrogenase: iolG.
* D-erythro-3-Hydroxyaspartate <=> Iminoaspartate. D-erythro-3-Hydroxyaspartate <=> Iminoaspartate + H2O (R13464, EC 4.2.1.184). Catalysed by (3S)-3-hydroxy-D-aspartate dehydratase: R1T40_17880.
* 3,24-Dioxocholest-4-en-26-oyl-CoA <=> 3-Oxochol-4-en-24-oyl-CoA. 3,24-Dioxocholest-4-en-26-oyl-CoA + CoA <=> 3-Oxochol-4-en-24-oyl-CoA + Propanoyl-CoA (R13467, EC 2.3.1.16). Catalysed by acetyl-CoA acyltransferase: R1T40_19800.
* 3,22-Dioxochol-4-en-24-oyl-CoA <=> 3-Oxopregnene-20-carboxyl-CoA. 3,22-Dioxochol-4-en-24-oyl-CoA + CoA <=> 3-Oxopregnene-20-carboxyl-CoA + Acetyl-CoA (R13471, EC 2.3.1.16). Catalysed by acetyl-CoA acyltransferase: R1T40_19800.
* 3-[(3aS,4S,5R,7aS)-5-Hydroxy-7a-methyl-1-oxooctahydro-1H-inden-4-yl]-3-oxopropanoyl-CoA <=> (3aS,4S,5R,7aS)-5-Hydroxy-7a-methyl-1-oxooctahydro-1H-indene-4-carboxyl-CoA + Acetyl-CoA. 3-[(3aS,4S,5R,7aS)-5-Hydroxy-7a-methyl-1-oxooctahydro-1H-inden-4-yl]-3-oxopropanoyl-CoA + CoA <=> (3aS,4S,5R,7aS)-5-Hydroxy-7a-methyl-1-oxooctahydro-1H-indene-4-carboxyl-CoA + Acetyl-CoA (R13479, EC 2.3.1.16). Catalysed by acetyl-CoA acyltransferase: R1T40_19800.
* 9-Carboxy-6-methyl-3,7-dioxononanoyl-CoA <=> 7-Carboxy-4-methyl-5-oxoheptanoyl-CoA. 9-Carboxy-6-methyl-3,7-dioxononanoyl-CoA + CoA <=> 7-Carboxy-4-methyl-5-oxoheptanoyl-CoA + Acetyl-CoA (R13483, EC 2.3.1.16). Catalysed by acetyl-CoA acyltransferase: R1T40_19800.

Other genes on the map
* R1T40_13190: CaiB/BaiF CoA-transferase family protein [K01796; EC 5.1.99.4]
* R1T40_08835: 2Fe-2S iron-sulfur cluster-binding protein [K04755]
* R1T40_09710: 3-keto-5-aminohexanoate cleavage protein [K27848; EC 2.3.1.318]
* R1T40_17870: ornithine cyclodeaminase family protein [K28178; EC 1.4.1.29]

Modules complete in this genome
* Ectoine biosynthesis, aspartate => ectoine (M00033)
* Pentose phosphate pathway, non-oxidative phase, fructose-6P => ribose-5P (M00007)
* Entner-Doudoroff pathway, glucose-6P => glyceraldehyde-3P + pyruvate (M00008)
* Ethylmalonyl pathway (M00373)
* CAM (Crassulacean acid metabolism), light (M00169)
